Pathway: Biosynthesis of amino acids - Gordonia bronchialis
KEGG pathway gbr01230
Organism: Gordonia bronchialis (Prokaryotes > Bacteria > Actinomycetota > Gordonia)
Derived from the reference map by orthology, which does not show that the pathway is active here.
Class: Pathway map

Valine/isoleucine biosynthesis, pyruvate => valine / 2-oxobutanoate => isoleucine (module M00019, complete in this genome):
1. Pyruvate => (S)-2-Acetolactate. (S)-2-Acetolactate + CO2 <=> 2 Pyruvate (R00226, EC 2.2.1.6). Catalysed by acetolactate synthase I/II/III large subunit: Gbro_1326, Gbro_3230; acetolactate synthase I/III small subunit: Gbro_3229.
2. (S)-2-Acetolactate <=> 3-Hydroxy-3-methyl-2-oxobutanoic acid (R05071, EC 1.1.1.86). Catalysed by ketol-acid reductoisomerase: Gbro_3228.
3. 3-Hydroxy-3-methyl-2-oxobutanoic acid => (R)-2,3-Dihydroxy-3-methylbutanoate. (R)-2,3-Dihydroxy-3-methylbutanoate + NADP+ <=> 3-Hydroxy-3-methyl-2-oxobutanoic acid + NADPH + H+ (R04440, EC 1.1.1.86). Catalysed by ketol-acid reductoisomerase: Gbro_3228.
- Alternative to steps 2-3: (S)-2-Acetolactate => (R)-2,3-Dihydroxy-3-methylbutanoate. (R)-2,3-Dihydroxy-3-methylbutanoate + NADP+ <=> (S)-2-Acetolactate + NADPH + H+ (R04439, EC 1.1.1.86). Catalysed by ketol-acid reductoisomerase: Gbro_3228.
4. (R)-2,3-Dihydroxy-3-methylbutanoate => 3-Methyl-2-oxobutanoic acid. (R)-2,3-Dihydroxy-3-methylbutanoate <=> 3-Methyl-2-oxobutanoic acid + H2O (R04441, EC 4.2.1.9). Catalysed by dihydroxy-acid dehydratase: Gbro_2526, Gbro_3232.
5. 3-Methyl-2-oxobutanoic acid <=> L-Valine. L-Valine + 2-Oxoglutarate <=> 3-Methyl-2-oxobutanoic acid + L-Glutamate (R01214, EC 2.6.1.42). Catalysed by branched-chain amino acid aminotransferase: Gbro_3069.
6. New starting compound: 2-Oxobutanoate => (S)-2-Aceto-2-hydroxybutanoate. Pyruvate + 2-Oxobutanoate <=> (S)-2-Aceto-2-hydroxybutanoate + CO2 (R08648, EC 2.2.1.6). Catalysed by acetolactate synthase I/II/III large subunit: Gbro_1326, Gbro_3230; acetolactate synthase I/III small subunit: Gbro_3229.
7. (S)-2-Aceto-2-hydroxybutanoate <=> (R)-3-Hydroxy-3-methyl-2-oxopentanoate (R05069, EC 1.1.1.86). Catalysed by ketol-acid reductoisomerase: Gbro_3228.
8. (R)-3-Hydroxy-3-methyl-2-oxopentanoate => (R)-2,3-Dihydroxy-3-methylpentanoate. (R)-2,3-Dihydroxy-3-methylpentanoate + NADP+ <=> (R)-3-Hydroxy-3-methyl-2-oxopentanoate + NADPH + H+ (R05068, EC 1.1.1.86). Catalysed by ketol-acid reductoisomerase: Gbro_3228.
9. (R)-2,3-Dihydroxy-3-methylpentanoate => (S)-3-Methyl-2-oxopentanoic acid. (R)-2,3-Dihydroxy-3-methylpentanoate <=> (S)-3-Methyl-2-oxopentanoic acid + H2O (R05070, EC 4.2.1.9). Catalysed by dihydroxy-acid dehydratase: Gbro_2526, Gbro_3232.
10. (S)-3-Methyl-2-oxopentanoic acid <=> L-Isoleucine. L-Isoleucine + 2-Oxoglutarate <=> (S)-3-Methyl-2-oxopentanoic acid + L-Glutamate (R02199, EC 2.6.1.42). Catalysed by branched-chain amino acid aminotransferase: Gbro_3069.

Lysine biosynthesis, succinyl-DAP pathway, aspartate => lysine (module M00016, complete in this genome):
1. L-Aspartate => 4-Phospho-L-aspartate. ATP + L-Aspartate <=> ADP + 4-Phospho-L-aspartate (R00480, EC 2.7.2.4). Catalysed by aspartate kinase: Gbro_0462.
2. 4-Phospho-L-aspartate => L-Aspartate 4-semialdehyde. L-Aspartate 4-semialdehyde + Orthophosphate + NADP+ <=> 4-Phospho-L-aspartate + NADPH + H+ (R02291, EC 1.2.1.11). Catalysed by aspartate-semialdehyde dehydrogenase: Gbro_0463.
3. L-Aspartate 4-semialdehyde => (2S,4S)-4-Hydroxy-2,3,4,5-tetrahydrodipicolinate. L-Aspartate 4-semialdehyde + Pyruvate <=> (2S,4S)-4-Hydroxy-2,3,4,5-tetrahydrodipicolinate + H2O (R10147, EC 4.3.3.7). Catalysed by 4-hydroxy-tetrahydrodipicolinate synthase: Gbro_2190.
4. (2S,4S)-4-Hydroxy-2,3,4,5-tetrahydrodipicolinate => 2,3,4,5-Tetrahydrodipicolinate. 2,3,4,5-Tetrahydrodipicolinate + NAD+ + H2O <=> (2S,4S)-4-Hydroxy-2,3,4,5-tetrahydrodipicolinate + NADH + H+ (R04198, EC 1.17.1.8). Catalysed by 4-hydroxy-tetrahydrodipicolinate reductase: Gbro_2172, Gbro_4326. Alternatively: 2,3,4,5-Tetrahydrodipicolinate + NADP+ + H2O <=> (2S,4S)-4-Hydroxy-2,3,4,5-tetrahydrodipicolinate + NADPH + H+ (R04199, EC 1.17.1.8). Catalysed by 4-hydroxy-tetrahydrodipicolinate reductase: Gbro_2172, Gbro_4326.
5. 2,3,4,5-Tetrahydrodipicolinate => N-Succinyl-2-L-amino-6-oxoheptanedioate. Succinyl-CoA + 2,3,4,5-Tetrahydrodipicolinate + H2O <=> CoA + N-Succinyl-2-L-amino-6-oxoheptanedioate (R04365, EC 2.3.1.117). Catalysed by 2,3,4,5-tetrahydropyridine-2,6-dicarboxylate N-succinyltransferase: Gbro_3319.
6. N-Succinyl-2-L-amino-6-oxoheptanedioate => N-Succinyl-LL-2,6-diaminoheptanedioate. N-Succinyl-LL-2,6-diaminoheptanedioate + 2-Oxoglutarate <=> N-Succinyl-2-L-amino-6-oxoheptanedioate + L-Glutamate (R04475, EC 2.6.1.17). Catalysed by acetylornithine/N-succinyldiaminopimelate aminotransferase: Gbro_2838; N-succinyldiaminopimelate aminotransferase: Gbro_1208.
7. N-Succinyl-LL-2,6-diaminoheptanedioate => LL-2,6-Diaminoheptanedioate. N-Succinyl-LL-2,6-diaminoheptanedioate + H2O <=> Succinate + LL-2,6-Diaminoheptanedioate (R02734, EC 3.5.1.18). Catalysed by succinyl-diaminopimelate desuccinylase: Gbro_3315.
8. LL-2,6-Diaminoheptanedioate <=> meso-2,6-Diaminoheptanedioate (R02735, EC 5.1.1.7). Catalysed by diaminopimelate epimerase: Gbro_2214.
9. meso-2,6-Diaminoheptanedioate => L-Lysine. meso-2,6-Diaminoheptanedioate <=> L-Lysine + CO2 (R00451, EC 4.1.1.20). Catalysed by diaminopimelate decarboxylase: Gbro_1900.

Methionine biosynthesis, aspartate => homoserine => methionine (module M00017, complete in this genome):
1. L-Aspartate => 4-Phospho-L-aspartate. Reaction R00480 (Gbro_0462), as in step 1 of module M00016.
2. 4-Phospho-L-aspartate => L-Aspartate 4-semialdehyde. Reaction R02291 (Gbro_0463), as in step 2 of module M00016.
3. L-Aspartate 4-semialdehyde => L-Homoserine. L-Homoserine + NAD+ <=> L-Aspartate 4-semialdehyde + NADH + H+ (R01773, EC 1.1.1.3). Catalysed by homoserine dehydrogenase: Gbro_1901. Alternatively: L-Homoserine + NADP+ <=> L-Aspartate 4-semialdehyde + NADPH + H+ (R01775, EC 1.1.1.3). Catalysed by homoserine dehydrogenase: Gbro_1901.
4. L-Homoserine => O-Succinyl-L-homoserine. Succinyl-CoA + L-Homoserine <=> CoA + O-Succinyl-L-homoserine (R01777, EC 2.3.1.46). Catalysed by homoserine O-acetyltransferase/O-succinyltransferase: Gbro_1760, Gbro_2369.
5. O-Succinyl-L-homoserine => L-Cystathionine. O-Succinyl-L-homoserine + L-Cysteine <=> L-Cystathionine + Succinate (R03260, EC 2.5.1.48). Catalysed by cystathionine gamma-synthase: Gbro_1618.
6. From the product of step 3: L-Homoserine => O-Phospho-L-homoserine. ATP + L-Homoserine <=> ADP + O-Phospho-L-homoserine (R01771, EC 2.7.1.39). Catalysed by homoserine kinase: Gbro_1903.
7. O-Phospho-L-homoserine => L-Cystathionine. Reaction R13363. No gene is listed for this step.
8. L-Cystathionine => L-Homocysteine. L-Cystathionine + H2O <=> L-Homocysteine + Ammonia + Pyruvate (R01286, EC 4.4.1.13). Catalysed by cysteine-S-conjugate beta-lyase: Gbro_4791.
9. L-Homocysteine => L-Methionine. 5-Methyltetrahydrofolate + L-Homocysteine <=> Tetrahydrofolate + L-Methionine (R00946, EC 2.1.1.13). Catalysed by 5-methyltetrahydrofolate--homocysteine methyltransferase: Gbro_2445.

Histidine biosynthesis, PRPP => histidine (module M00026, complete in this genome):
1. 5-Phospho-alpha-D-ribose 1-diphosphate => 1-(5-Phospho-D-ribosyl)-ATP. 1-(5-Phospho-D-ribosyl)-ATP + Diphosphate <=> ATP + 5-Phospho-alpha-D-ribose 1-diphosphate (R01071, EC 2.4.2.17). Catalysed by ATP phosphoribosyltransferase: Gbro_2454.
2. 1-(5-Phospho-D-ribosyl)-ATP => Phosphoribosyl-AMP. 1-(5-Phospho-D-ribosyl)-ATP + H2O <=> Phosphoribosyl-AMP + Diphosphate (R04035, EC 3.6.1.31). Catalysed by phosphoribosyl-ATP pyrophosphohydrolase: Gbro_2453.
3. Phosphoribosyl-AMP => 5-(5-Phospho-D-ribosylaminoformimino)-1-(5-phosphoribosyl)-imidazole-4-carboxamide. Phosphoribosyl-AMP + H2O <=> 5-(5-Phospho-D-ribosylaminoformimino)-1-(5-phosphoribosyl)-imidazole-4-carboxamide (R04037, EC 3.5.4.19). Catalysed by phosphoribosyl-AMP cyclohydrolase: Gbro_2952.
4. 5-(5-Phospho-D-ribosylaminoformimino)-1-(5-phosphoribosyl)-imidazole-4-carboxamide <=> N-(5'-Phospho-D-1'-ribulosylformimino)-5-amino-1-(5''-phospho-D-ribosyl)-4-imidazolecarboxamide (R04640, EC 5.3.1.16). Catalysed by phosphoribosyl isomerase A: Gbro_2955.
5. N-(5'-Phospho-D-1'-ribulosylformimino)-5-amino-1-(5''-phospho-D-ribosyl)-4-imidazolecarboxamide => D-erythro-1-(Imidazol-4-yl)glycerol 3-phosphate. N-(5'-Phospho-D-1'-ribulosylformimino)-5-amino-1-(5''-phospho-D-ribosyl)-4-imidazolecarboxamide + L-Glutamine <=> D-erythro-1-(Imidazol-4-yl)glycerol 3-phosphate + 1-(5'-Phosphoribosyl)-5-amino-4-imidazolecarboxamide + L-Glutamate (R04558, EC 4.3.2.10). Catalysed by imidazole glycerol-phosphate synthase subunit HisF: Gbro_2953; imidazole glycerol-phosphate synthase subunit HisH: Gbro_2957.
6. D-erythro-1-(Imidazol-4-yl)glycerol 3-phosphate => 3-(Imidazol-4-yl)-2-oxopropyl phosphate. D-erythro-1-(Imidazol-4-yl)glycerol 3-phosphate <=> 3-(Imidazol-4-yl)-2-oxopropyl phosphate + H2O (R03457, EC 4.2.1.19). Catalysed by imidazoleglycerol-phosphate dehydratase: Gbro_2958.
7. 3-(Imidazol-4-yl)-2-oxopropyl phosphate => L-Histidinol phosphate. L-Histidinol phosphate + 2-Oxoglutarate <=> 3-(Imidazol-4-yl)-2-oxopropyl phosphate + L-Glutamate (R03243, EC 2.6.1.9). Catalysed by histidinol-phosphate aminotransferase: Gbro_0302, Gbro_1329, Gbro_2959, Gbro_3097.
8. L-Histidinol phosphate => L-Histidinol. L-Histidinol phosphate + H2O <=> L-Histidinol + Orthophosphate (R03013, EC 3.1.3.15). Catalysed by histidinol-phosphatase: Gbro_3458.
9. L-Histidinol => L-Histidinal. L-Histidinol + NAD+ <=> L-Histidinal + NADH + H+ (R03012, EC 1.1.1.23). Catalysed by histidinol dehydrogenase: Gbro_2960.
10. L-Histidinal => L-Histidine. L-Histidinal + H2O + NAD+ <=> L-Histidine + NADH + H+ (R01163, EC 1.1.1.23). Catalysed by histidinol dehydrogenase: Gbro_2960.

Shikimate pathway, phosphoenolpyruvate + erythrose-4P => chorismate (module M00022, complete in this genome):
1. Phosphoenolpyruvate + D-Erythrose 4-phosphate => 2-Dehydro-3-deoxy-D-arabino-heptonate 7-phosphate. Phosphoenolpyruvate + D-Erythrose 4-phosphate + H2O <=> 2-Dehydro-3-deoxy-D-arabino-heptonate 7-phosphate + Orthophosphate (R01826, EC 2.5.1.54). Catalysed by 3-deoxy-7-phosphoheptulonate synthase: Gbro_1646, Gbro_3037.
2. 2-Dehydro-3-deoxy-D-arabino-heptonate 7-phosphate => 3-Dehydroquinate. 2-Dehydro-3-deoxy-D-arabino-heptonate 7-phosphate <=> 3-Dehydroquinate + Orthophosphate (R03083, EC 4.2.3.4). Catalysed by 3-dehydroquinate synthase: Gbro_2327.
3. 3-Dehydroquinate => 3-Dehydroshikimate. 3-Dehydroquinate <=> 3-Dehydroshikimate + H2O (R03084, EC 4.2.1.10). Catalysed by 3-dehydroquinate dehydratase II: Gbro_0246.
4. 3-Dehydroshikimate => Shikimate. Shikimate + NADP+ <=> 3-Dehydroshikimate + NADPH + H+ (R02413, EC 1.1.1.25). Catalysed by shikimate dehydrogenase: Gbro_2789.
5. Shikimate => Shikimate 3-phosphate. ATP + Shikimate <=> ADP + Shikimate 3-phosphate (R02412, EC 2.7.1.71). Catalysed by shikimate kinase: Gbro_2326.
6. Shikimate 3-phosphate => 5-O-(1-Carboxyvinyl)-3-phosphoshikimate. Phosphoenolpyruvate + Shikimate 3-phosphate <=> Orthophosphate + 5-O-(1-Carboxyvinyl)-3-phosphoshikimate (R03460, EC 2.5.1.19). Catalysed by 3-phosphoshikimate 1-carboxyvinyltransferase: Gbro_3588.
7. 5-O-(1-Carboxyvinyl)-3-phosphoshikimate => Chorismate. 5-O-(1-Carboxyvinyl)-3-phosphoshikimate <=> Chorismate + Orthophosphate (R01714, EC 4.2.3.5). Catalysed by chorismate synthase: Gbro_2325.

Glycolysis, core module involving three-carbon compounds (module M00002, complete in this genome):
1. Glycerone phosphate <=> D-Glyceraldehyde 3-phosphate. D-Glyceraldehyde 3-phosphate <=> Glycerone phosphate (R01015, EC 5.3.1.1). Catalysed by triosephosphate isomerase (TIM): Gbro_2365.
2. D-Glyceraldehyde 3-phosphate <=> 3-Phospho-D-glyceroyl phosphate. D-Glyceraldehyde 3-phosphate + Orthophosphate + NAD+ <=> 3-Phospho-D-glyceroyl phosphate + NADH + H+ (R01061, EC 1.2.1.12). Catalysed by glyceraldehyde 3-phosphate dehydrogenase (phosphorylating): Gbro_2363.
3. 3-Phospho-D-glyceroyl phosphate <=> 3-Phospho-D-glycerate. ATP + 3-Phospho-D-glycerate <=> ADP + 3-Phospho-D-glyceroyl phosphate (R01512, EC 2.7.2.3). Catalysed by phosphoglycerate kinase: Gbro_2364.
4. 3-Phospho-D-glycerate <=> 2-Phospho-D-glycerate. 2-Phospho-D-glycerate <=> 3-Phospho-D-glycerate (R01518, EC 5.4.2.11). Catalysed by 2,3-bisphosphoglycerate-dependent phosphoglycerate mutase: Gbro_0994.
5. 2-Phospho-D-glycerate <=> Phosphoenolpyruvate. 2-Phospho-D-glycerate <=> Phosphoenolpyruvate + H2O (R00658, EC 4.2.1.11). Catalysed by enolase 1/2/3: Gbro_1570.
6. Phosphoenolpyruvate => Pyruvate. ATP + Pyruvate <=> ADP + Phosphoenolpyruvate (R00200, EC 2.7.1.40). Catalysed by pyruvate kinase: Gbro_2940.

Ornithine biosynthesis, glutamate => ornithine (module M00028, complete in this genome):
1. L-Glutamate => N-Acetyl-L-glutamate. Acetyl-CoA + L-Glutamate <=> CoA + N-Acetyl-L-glutamate (R00259, EC 2.3.1.1). Catalysed by amino-acid N-acetyltransferase: Gbro_2196; glutamate N-acetyltransferase / amino-acid N-acetyltransferase: Gbro_2840; N-acetylglutamate synthase: Gbro_0659.
2. N-Acetyl-L-glutamate => N-Acetyl-L-glutamate 5-phosphate. ATP + N-Acetyl-L-glutamate <=> ADP + N-Acetyl-L-glutamate 5-phosphate (R02649, EC 2.7.2.8). Catalysed by acetylglutamate kinase: Gbro_2839.
3. N-Acetyl-L-glutamate 5-phosphate => N-Acetyl-L-glutamate 5-semialdehyde. N-Acetyl-L-glutamate 5-semialdehyde + Orthophosphate + NADP+ <=> N-Acetyl-L-glutamate 5-phosphate + NADPH + H+ (R03443, EC 1.2.1.38). Catalysed by N-acetyl-gamma-glutamyl-phosphate reductase: Gbro_2841.
4. N-Acetyl-L-glutamate 5-semialdehyde => N-Acetylornithine. N-Acetylornithine + 2-Oxoglutarate <=> N-Acetyl-L-glutamate 5-semialdehyde + L-Glutamate (R02283, EC 2.6.1.11). Catalysed by acetylornithine/N-succinyldiaminopimelate aminotransferase: Gbro_2838.
5. N-Acetylornithine => L-Ornithine. N-Acetylornithine + L-Glutamate <=> L-Ornithine + N-Acetyl-L-glutamate (R02282, EC 2.3.1.35). Catalysed by glutamate N-acetyltransferase / amino-acid N-acetyltransferase: Gbro_2840.

Pentose phosphate pathway, non-oxidative phase, fructose-6P => ribose-5P (module M00007, complete in this genome):
1. D-Fructose 6-phosphate + D-Glyceraldehyde 3-phosphate <=> D-Erythrose 4-phosphate + D-Xylulose 5-phosphate (R01067, EC 2.2.1.1). Catalysed by transketolase: Gbro_2374.
2. D-Erythrose 4-phosphate + D-Fructose 6-phosphate <=> Sedoheptulose 7-phosphate + D-Glyceraldehyde 3-phosphate. Sedoheptulose 7-phosphate + D-Glyceraldehyde 3-phosphate <=> D-Erythrose 4-phosphate + D-Fructose 6-phosphate (R08575, EC 2.2.1.2). Catalysed by transaldolase: Gbro_2373.
3. Sedoheptulose 7-phosphate + D-Glyceraldehyde 3-phosphate <=> D-Ribose 5-phosphate + D-Xylulose 5-phosphate (R01641, EC 2.2.1.1). Catalysed by transketolase: Gbro_2374.
4. D-Xylulose 5-phosphate <=> D-Ribulose 5-phosphate. D-Ribulose 5-phosphate <=> D-Xylulose 5-phosphate (R01529, EC 5.1.3.1). Catalysed by ribulose-phosphate 3-epimerase: Gbro_2352.
5. D-Ribulose 5-phosphate <=> D-Ribose 5-phosphate. D-Ribose 5-phosphate <=> D-Ribulose 5-phosphate (R01056, EC 5.3.1.6). Catalysed by ribose 5-phosphate isomerase B: Gbro_2041, Gbro_4221.

Serine biosynthesis, glycerate-3P => serine (module M00020, complete in this genome):
1. 3-Phospho-D-glycerate <=> 3-Phosphonooxypyruvate. 3-Phospho-D-glycerate + NAD+ <=> 3-Phosphonooxypyruvate + NADH + H+ (R01513, EC 1.1.1.95). Catalysed by D-3-phosphoglycerate dehydrogenase / 2-oxoglutarate reductase: Gbro_3225.
2. 3-Phosphonooxypyruvate <=> O-Phospho-L-serine. O-Phospho-L-serine + 2-Oxoglutarate <=> 3-Phosphonooxypyruvate + L-Glutamate (R04173, EC 2.6.1.52). Catalysed by phosphoserine aminotransferase: Gbro_1258.
3. O-Phospho-L-serine => L-Serine. O-Phospho-L-serine + H2O <=> L-Serine + Orthophosphate (R00582, EC 3.1.3.3). Catalysed by phosphoserine phosphatase: Gbro_3280.

Citrate cycle, first carbon oxidation, oxaloacetate => 2-oxoglutarate (module M00010, complete in this genome):
1. Oxaloacetate + Acetyl-CoA => Citrate. Citrate + CoA <=> Acetyl-CoA + H2O + Oxaloacetate (R00351, EC 2.3.3.1, 2.3.3.5). Catalysed by citrate synthase: Gbro_1262, Gbro_1270, Gbro_3560, Gbro_3561; 2-methylcitrate synthase: Gbro_1815.
2. Citrate => Isocitrate. Citrate <=> cis-Aconitate + H2O (R01325, EC 4.2.1.3). Catalysed by aconitate hydratase A / 2-methylisocitrate dehydratase: Gbro_2401, Gbro_4768. Then: Isocitrate <=> cis-Aconitate + H2O (R01900, EC 4.2.1.3). Catalysed by aconitate hydratase A / 2-methylisocitrate dehydratase: Gbro_2401, Gbro_4768. Alternatively: Citrate <=> Isocitrate (R01324, EC 4.2.1.3). Catalysed by aconitate hydratase A / 2-methylisocitrate dehydratase: Gbro_2401, Gbro_4768.
3. Isocitrate => 2-Oxoglutarate. Isocitrate + NADP+ <=> Oxalosuccinate + NADPH + H+ (R01899, EC 1.1.1.42). Catalysed by isocitrate dehydrogenase: Gbro_2518. Then: Oxalosuccinate <=> 2-Oxoglutarate + CO2 (R00268, EC 1.1.1.42). Catalysed by isocitrate dehydrogenase: Gbro_2518. Alternatively: Isocitrate + NADP+ <=> 2-Oxoglutarate + CO2 + NADPH + H+ (R00267, EC 1.1.1.42). Catalysed by isocitrate dehydrogenase: Gbro_2518.

Proline biosynthesis, glutamate => proline (module M00015, complete in this genome):
1. L-Glutamate => L-Glutamyl 5-phosphate. ATP + L-Glutamate <=> ADP + L-Glutamyl 5-phosphate (R00239, EC 2.7.2.11). Catalysed by glutamate 5-kinase: Gbro_2062.
2. L-Glutamyl 5-phosphate => L-Glutamate 5-semialdehyde. L-Glutamate 5-semialdehyde + Orthophosphate + NADP+ <=> L-Glutamyl 5-phosphate + NADPH + H+ (R03313, EC 1.2.1.41). Catalysed by glutamate-5-semialdehyde dehydrogenase: Gbro_3197.
3. L-Glutamate 5-semialdehyde => (S)-1-Pyrroline-5-carboxylate. L-Glutamate 5-semialdehyde <=> (S)-1-Pyrroline-5-carboxylate + H2O (R03314). Non-enzymatic.
4. (S)-1-Pyrroline-5-carboxylate => L-Proline. L-Proline + NADP+ <=> (S)-1-Pyrroline-5-carboxylate + NADPH + H+ (R01251, EC 1.5.1.2). Catalysed by pyrroline-5-carboxylate reductase: Gbro_1003.

Arginine biosynthesis, ornithine => arginine (module M00844, complete in this genome):
1. Carbamoyl phosphate + L-Ornithine => L-Citrulline. Carbamoyl phosphate + L-Ornithine <=> Orthophosphate + L-Citrulline (R01398, EC 2.1.3.3). Catalysed by ornithine carbamoyltransferase: Gbro_2837.
2. L-Citrulline + L-Aspartate => N-(L-Arginino)succinate. ATP + L-Citrulline + L-Aspartate <=> AMP + Diphosphate + N-(L-Arginino)succinate (R01954, EC 6.3.4.5). Catalysed by argininosuccinate synthase: Gbro_2835.
3. N-(L-Arginino)succinate => L-Arginine + Fumarate. N-(L-Arginino)succinate <=> Fumarate + L-Arginine (R01086, EC 4.3.2.1). Catalysed by argininosuccinate lyase: Gbro_2834.

Cysteine biosynthesis, serine => cysteine (module M00021, complete in this genome):
1. L-Serine => O-Acetyl-L-serine. L-Serine + Acetyl-CoA <=> O-Acetyl-L-serine + CoA (R00586, EC 2.3.1.30). Catalysed by serine O-acetyltransferase: Gbro_1064.
2. O-Acetyl-L-serine + Hydrogen sulfide => L-Cysteine. O-Acetyl-L-serine + Hydrogen sulfide <=> L-Cysteine + Acetate (R00897, EC 2.5.1.47). Catalysed by cysteine synthase: Gbro_1044.

Tryptophan biosynthesis, chorismate => tryptophan (module M00023, partly present):
1. Chorismate => Anthranilate. Chorismate + Ammonia <=> Anthranilate + Pyruvate + H2O (R00985, EC 4.1.3.27). Catalysed by anthranilate synthase component I: Gbro_2950. Alternatively: Chorismate + L-Glutamine <=> Anthranilate + Pyruvate + L-Glutamate (R00986, EC 4.1.3.27). Catalysed by anthranilate synthase component I: Gbro_2950.
2. Anthranilate => N-(5-Phospho-D-ribosyl)anthranilate. N-(5-Phospho-D-ribosyl)anthranilate + Diphosphate <=> Anthranilate + 5-Phospho-alpha-D-ribose 1-diphosphate (R01073, EC 2.4.2.18). Catalysed by anthranilate phosphoribosyltransferase: Gbro_3053.
3. N-(5-Phospho-D-ribosyl)anthranilate <=> 1-(2-Carboxyphenylamino)-1-deoxy-D-ribulose 5-phosphate (R03509, EC 5.3.1.24). Catalysed by phosphoribosyl isomerase A: Gbro_2955.
4. 1-(2-Carboxyphenylamino)-1-deoxy-D-ribulose 5-phosphate => Indoleglycerol phosphate. 1-(2-Carboxyphenylamino)-1-deoxy-D-ribulose 5-phosphate <=> Indoleglycerol phosphate + CO2 + H2O (R03508, EC 4.1.1.48). Catalysed by indole-3-glycerol phosphate synthase: Gbro_2948.
5. Indoleglycerol phosphate => L-Tryptophan. L-Serine + Indoleglycerol phosphate <=> L-Tryptophan + D-Glyceraldehyde 3-phosphate + H2O (R02722, EC 4.2.1.20). Catalysed by tryptophan synthase alpha chain: Gbro_2946; tryptophan synthase beta chain: Gbro_2947; tryptophan synthase beta chain: Gbro_4783.

Phenylalanine biosynthesis, chorismate => phenylpyruvate => phenylalanine (module M00024, partly present):
1. Chorismate <=> Prephenate (R01715, EC 5.4.99.5). Catalysed by chorismate mutase: Gbro_1335.
2. Prephenate => Phenylpyruvate. Prephenate <=> Phenylpyruvate + H2O + CO2 (R01373, EC 4.2.1.51). Catalysed by prephenate dehydratase: Gbro_0175.
3. Phenylpyruvate => L-Phenylalanine. L-Phenylalanine + 2-Oxoglutarate <=> Phenylpyruvate + L-Glutamate (R00694, EC 2.6.1.9). Catalysed by histidinol-phosphate aminotransferase: Gbro_0302, Gbro_1329, Gbro_2959, Gbro_3097.

Tyrosine biosynthesis, chorismate => HPP => tyrosine (module M00025, partly present):
1. Chorismate => Prephenate. Reaction R01715 (Gbro_1335), as in step 1 of module M00024.
2. Prephenate => 3-(4-Hydroxyphenyl)pyruvate. Prephenate + NAD+ <=> 3-(4-Hydroxyphenyl)pyruvate + CO2 + NADH + H+ (R01728, EC 1.3.1.12). Catalysed by prephenate dehydrogenase: Gbro_0308.
3. 3-(4-Hydroxyphenyl)pyruvate => L-Tyrosine. L-Tyrosine + 2-Oxoglutarate <=> 3-(4-Hydroxyphenyl)pyruvate + L-Glutamate (R00734, EC 2.6.1.9). Catalysed by histidinol-phosphate aminotransferase: Gbro_0302, Gbro_1329, Gbro_2959, Gbro_3097.

Isoleucine biosynthesis, pyruvate => 2-oxobutanoate (module M00535, partly present):
1. Pyruvate => (R)-2-Methylmalate. Reaction R07399. No gene is listed for this step.
2. (R)-2-Methylmalate => 2-Methylmaleate. (R)-2-Methylmalate <=> 2-Methylmaleate + H2O (R03896, EC 4.2.1.35). Catalysed by 3-isopropylmalate/(R)-2-methylmalate dehydratase large subunit: Gbro_3215; 3-isopropylmalate/(R)-2-methylmalate dehydratase small subunit: Gbro_3214.
3. 2-Methylmaleate => D-erythro-3-Methylmalate. 2-Methylmaleate + H2O <=> D-erythro-3-Methylmalate (R03898, EC 4.2.1.35). Catalysed by 3-isopropylmalate/(R)-2-methylmalate dehydratase large subunit: Gbro_3215; 3-isopropylmalate/(R)-2-methylmalate dehydratase small subunit: Gbro_3214.
4. D-erythro-3-Methylmalate => 2-Oxobutanoate. 2-Oxobutanoate + CO2 + NADH + H+ <=> D-erythro-3-Methylmalate + NAD+ (R00994, EC 1.1.1.85). Catalysed by 3-isopropylmalate dehydrogenase: Gbro_2885, Gbro_3224.

Formaldehyde assimilation, ribulose monophosphate pathway (module M00345, partly present):
1. D-Ribulose 5-phosphate + Formaldehyde <=> D-arabino-Hex-3-ulose 6-phosphate. Reaction R05338. No gene is listed for this step.
2. D-arabino-Hex-3-ulose 6-phosphate <=> D-Fructose 6-phosphate. Reaction R05339. No gene is listed for this step.
3. D-Fructose 6-phosphate <=> D-Fructose 1,6-bisphosphate. ATP + D-Fructose 6-phosphate <=> ADP + D-Fructose 1,6-bisphosphate (R00756, EC 2.7.1.11). Catalysed by ATP-dependent phosphofructokinase / diphosphate-dependent phosphofructokinase: Gbro_3237.
4. D-Fructose 1,6-bisphosphate <=> D-Glyceraldehyde 3-phosphate. D-Fructose 1,6-bisphosphate <=> Glycerone phosphate + D-Glyceraldehyde 3-phosphate (R01068, EC 4.1.2.13). Catalysed by fructose-bisphosphate aldolase, class II: Gbro_4064.

Further reactions:
- L-Threonine => 2-Oxobutanoate. L-Threonine <=> 2-Oxobutanoate + Ammonia (R00996, EC 4.3.1.19). Catalysed by threonine dehydratase: Gbro_1619, Gbro_1756, Gbro_2990.
- L-Methionine => S-Adenosyl-L-methionine. Orthophosphate + Diphosphate + S-Adenosyl-L-methionine <=> ATP + L-Methionine + H2O (R00177, EC 2.5.1.6). Catalysed by S-adenosylmethionine synthetase: Gbro_2348.
- S-Adenosyl-L-homocysteine => S-Ribosyl-L-homocysteine. S-Adenosyl-L-homocysteine + H2O <=> S-Ribosyl-L-homocysteine + Adenine (R00194, EC 3.2.2.9). Catalysed by adenosylhomocysteine nucleosidase: Gbro_3399.
- O-Phospho-L-homoserine => L-Threonine. O-Phospho-L-homoserine + H2O <=> L-Threonine + Orthophosphate (R01466, EC 4.2.3.1). Catalysed by threonine synthase: Gbro_1902, Gbro_4648.
- L-Arogenate => L-Phenylalanine. L-Arogenate <=> L-Phenylalanine + H2O + CO2 (R00691, EC 4.2.1.51). Catalysed by prephenate dehydratase: Gbro_0175.
- L-Serine + L-Homocysteine => L-Cystathionine. L-Serine + L-Homocysteine <=> L-Cystathionine + H2O (R01290, EC 4.2.1.22). Catalysed by cystathionine beta-synthase: Gbro_1617.
- D-Ribose 5-phosphate => 5-Phospho-alpha-D-ribose 1-diphosphate. ATP + D-Ribose 5-phosphate <=> AMP + 5-Phospho-alpha-D-ribose 1-diphosphate (R01049, EC 2.7.6.1). Catalysed by ribose-phosphate pyrophosphokinase: Gbro_1545.
- L-Aspartate 4-semialdehyde => L-2,4-Diaminobutanoate. L-Glutamate + L-Aspartate 4-semialdehyde <=> 2-Oxoglutarate + L-2,4-Diaminobutanoate (R06977, EC 2.6.1.76). Catalysed by diaminobutyrate-2-oxoglutarate transaminase: Gbro_2065.
- Pyruvate => Oxaloacetate. ATP + Pyruvate + HCO3- <=> ADP + Orthophosphate + Oxaloacetate (R00344, EC 6.4.1.1). Catalysed by pyruvate carboxylase: Gbro_1816.
- 3-Methyl-2-oxobutanoic acid => alpha-Isopropylmalate. alpha-Isopropylmalate + CoA <=> Acetyl-CoA + 3-Methyl-2-oxobutanoic acid + H2O (R01213, EC 2.3.3.13). Catalysed by 2-isopropylmalate synthase: Gbro_0455.
- alpha-Isopropylmalate => (2R,3S)-3-Isopropylmalate. (2R,3S)-3-Isopropylmalate <=> alpha-Isopropylmalate (R10170, EC 4.2.1.33). Catalysed by 3-isopropylmalate/(R)-2-methylmalate dehydratase large subunit: Gbro_3215; 3-isopropylmalate/(R)-2-methylmalate dehydratase small subunit: Gbro_3214.
- (2R,3S)-3-Isopropylmalate => 4-Methyl-2-oxopentanoate. (2R,3S)-3-Isopropylmalate + NAD+ <=> 4-Methyl-2-oxopentanoate + CO2 + NADH + H+ (R10052, EC 1.1.1.85). Catalysed by 3-isopropylmalate dehydrogenase: Gbro_2885, Gbro_3224.
- L-Aspartate => L-Asparagine. ATP + L-Aspartate + L-Glutamine + H2O <=> AMP + Diphosphate + L-Asparagine + L-Glutamate (R00578, EC 6.3.5.4). Catalysed by asparagine synthase (glutamine-hydrolysing): Gbro_3062, Gbro_3766.
- L-Glutamate => L-Glutamine. ATP + L-Glutamate + Ammonia <=> ADP + Orthophosphate + L-Glutamine (R00253, EC 6.3.1.2). Catalysed by glutamine synthetase: Gbro_1311, Gbro_3080, Gbro_3089, Gbro_4807.
- L-Glutamine => L-Glutamate. 2 L-Glutamate + NADP+ <=> L-Glutamine + 2-Oxoglutarate + NADPH + H+ (R00114, EC 1.4.1.13). Catalysed by glutamate synthase (NADPH) large chain: Gbro_0118, Gbro_2942; glutamate synthase (NADPH) small chain: Gbro_0119, Gbro_2941.
- Glycine <=> L-Serine. 5,10-Methylenetetrahydrofolate + Glycine + H2O <=> Tetrahydrofolate + L-Serine (R00945, EC 2.1.2.1). Catalysed by glycine hydroxymethyltransferase: Gbro_1663, Gbro_1912.
- L-Serine => Pyruvate. L-Serine <=> Pyruvate + Ammonia (R00220, EC 4.3.1.19). Catalysed by threonine dehydratase: Gbro_1619, Gbro_1756, Gbro_2990.
- 2-Oxoglutarate <=> L-Glutamate. L-Alanine + 2-Oxoglutarate <=> Pyruvate + L-Glutamate (R00258, EC 2.6.1.2). Catalysed by alanine-synthesizing transaminase: Gbro_4338.
- (S)-1-Pyrroline-5-carboxylate => L-Proline. L-Proline + NAD+ <=> (S)-1-Pyrroline-5-carboxylate + NADH + H+ (R01248, EC 1.5.1.2). Catalysed by pyrroline-5-carboxylate reductase: Gbro_1003.
- O-Phospho-L-serine => L-Cysteine. O-Phospho-L-serine + Hydrogen sulfide <=> L-Cysteine + Orthophosphate (R07274, EC 2.5.1.47). Catalysed by cysteine synthase: Gbro_1044.
- L-Histidinol => L-Histidine. L-Histidinol + 2 NAD+ + H2O <=> L-Histidine + 2 NADH + 2 H+ (R01158, EC 1.1.1.23). Catalysed by histidinol dehydrogenase: Gbro_2960.
- L-Leucine <=> 4-Methyl-2-oxopentanoate. L-Leucine + 2-Oxoglutarate <=> 4-Methyl-2-oxopentanoate + L-Glutamate (R01090, EC 2.6.1.42). Catalysed by branched-chain amino acid aminotransferase: Gbro_3069.

Modules complete in this genome:
- Valine/isoleucine biosynthesis, pyruvate => valine / 2-oxobutanoate => isoleucine (M00019)
- Serine biosynthesis, glycerate-3P => serine (M00020)
- Cysteine biosynthesis, serine => cysteine (M00021)
- Shikimate pathway, phosphoenolpyruvate + erythrose-4P => chorismate (M00022)
- Histidine biosynthesis, PRPP => histidine (M00026)
- Ornithine biosynthesis, glutamate => ornithine (M00028)
- Ectoine biosynthesis, aspartate => ectoine (M00033)
- Citrate cycle, first carbon oxidation, oxaloacetate => 2-oxoglutarate (M00010)
- Glycolysis, core module involving three-carbon compounds (M00002)
- PRPP biosynthesis, ribose-5P => PRPP (M00005)
- Pentose phosphate pathway, non-oxidative phase, fructose-6P => ribose-5P (M00007)
- Proline biosynthesis, glutamate => proline (M00015)
- Lysine biosynthesis, succinyl-DAP pathway, aspartate => lysine (M00016)
- Methionine biosynthesis, aspartate => homoserine => methionine (M00017)
- Threonine biosynthesis, aspartate => homoserine => threonine (M00018)
- Isoleucine biosynthesis, threonine => 2-oxobutanoate => isoleucine (M00570)
- Leucine biosynthesis, 2-oxoisovalerate => 2-oxoisocaproate (M00432)
- Arginine biosynthesis, ornithine => arginine (M00844)
